One subsystem of AGORA2 Escherichia coli PA35, a genome-scale metabolic model of Escherichia coli PA35, version 2.01: 7 reactions and 9 genes.

1. Sulfate adenyltransferase, EC 2.7.7.4
   ATP + GTP + H2O + sulfate → 5-adenylyl sulfate(2-) + GDP + phosphate + Diphosphate  (cytosol)
   Genes: BC24_RS07510 and BC24_RS07515
   MetaNetX MNXR69878

2. Taurine dioxygenase, EC 1.14.11.17
   2-Oxoglutarate + O2 + Taurine → Aminoacetaldehyde + CO2 + H+ + Sulfite + Succinate  (cytosol)
   Genes: BC24_RS20585
   MetaNetX MNXR69939

3. sulfite reductase (NADPH2), EC 1.8.1.2
   5 H+ + 3 NADPH + Sulfite → 3 H2O + Hydrogen sulfide + 3 NADP+  (cytosol)
   Genes: 1051352.3.3792_14.peg or 1051352.3.3793_15.peg

4. Thiosulfate Sulfurtransferase, EC 2.8.1.1
   hydrogen cyanide + thiosulfate(2-) ⇌ H+ + Sulfite + thiocyanate  (cytosol)
   Genes: BC24_RS04470
   MetaNetX MNXR68599

5. FMN-dependent monooxygenase taurine
   Reduced FMN + O2 + Taurine → Aminoacetaldehyde + FMN + H2O + H+ + Sulfite  (cytosol)
   Genes: BC24_RS17740
   MetaNetX MNXR82821

6. AMP,sulfite:thioredoxin-disulfide oxidoreductase(adenosine-5-phosphosulfate-forming), EC 1.8.4.10
   H2O + Phosphoadenosine phosphosulfate + Reduced thioredoxin → AMP + 2 H+ + phosphate + Sulfite + Oxidized thioredoxin  (cytosol)
   Genes: unknown gene and BC24_RS07460
   MetaNetX MNXR81713

7. Thioredoxin reductase (EC 1.8.1.9)
   H+ + NADPH + Oxidized thioredoxin ⇌ NADP+ + Reduced thioredoxin  (cytosol)
   Genes: BC24_RS17965
   MetaNetX MNXR84310

Genes: BC24_RS07460, BC24_RS07510, BC24_RS07515, 1051352.3.3792_14.peg, 1051352.3.3793_15.peg, BC24_RS20585, BC24_RS17740, BC24_RS04470, BC24_RS17965

Subsystem: Sulfur metabolism